Pathway: Steroid degradation - Heyndrickxia coagulans DSM 1 = ATCC 7050
KEGG pathway bcoa00984
Organism: Heyndrickxia coagulans DSM 1 = ATCC 7050 (Prokaryotes > Bacteria > Bacilli > Heyndrickxia)
Genes are placed on KEGG's reference pathway by orthology. The organism may not use every step.
Class: Metabolism > Xenobiotics biodegradation and metabolism

[Reactions]
  3-[(3aS,4S,5R,7aS)-5-Hydroxy-7a-methyl-1-oxooctahydro-1H-inden-4-yl]-3-oxopropanoyl-CoA => Acetyl-CoA + (3aS,4S,5R,7aS)-5-Hydroxy-7a-methyl-1-oxooctahydro-1H-indene-4-carboxyl-CoA. 3-[(3aS,4S,5R,7aS)-5-Hydroxy-7a-methyl-1-oxooctahydro-1H-inden-4-yl]-3-oxopropanoyl-CoA + CoA <=> (3aS,4S,5R,7aS)-5-Hydroxy-7a-methyl-1-oxooctahydro-1H-indene-4-carboxyl-CoA + Acetyl-CoA (R13479, EC 2.3.1.16). Catalysed by acetyl-CoA acyltransferase: BF29_1306, BF29_435.
  9-Carboxy-6-methyl-3,7-dioxononanoyl-CoA => Acetyl-CoA + 7-Carboxy-4-methyl-5-oxoheptanoyl-CoA. 9-Carboxy-6-methyl-3,7-dioxononanoyl-CoA + CoA <=> 7-Carboxy-4-methyl-5-oxoheptanoyl-CoA + Acetyl-CoA (R13483, EC 2.3.1.16). Catalysed by acetyl-CoA acyltransferase: BF29_1306, BF29_435.
  3,24-Dioxocholest-4-en-26-oyl-CoA => Propanoyl-CoA + 3-Oxochol-4-en-24-oyl-CoA. 3,24-Dioxocholest-4-en-26-oyl-CoA + CoA <=> 3-Oxochol-4-en-24-oyl-CoA + Propanoyl-CoA (R13467, EC 2.3.1.16). Catalysed by acetyl-CoA acyltransferase: BF29_1306, BF29_435.
  3,22-Dioxochol-4-en-24-oyl-CoA => Acetyl-CoA + 3-Oxopregnene-20-carboxyl-CoA. 3,22-Dioxochol-4-en-24-oyl-CoA + CoA <=> 3-Oxopregnene-20-carboxyl-CoA + Acetyl-CoA (R13471, EC 2.3.1.16). Catalysed by acetyl-CoA acyltransferase: BF29_1306, BF29_435.
